One subsystem of AGORA2 Streptococcus agalactiae GB00555, a genome-scale metabolic model of Streptococcus agalactiae GB00555, version 2.01: 5 reactions and 4 genes.

- Apigenin 7-O-beta-D-glucoside + UDP-apiose ⇌ Apigenin 7-O-[beta-D-apiosyl-(1->2)-beta-D-glucoside] + H+ + UDP in the cytosol. UDP-apiose:apigenin 7-O-beta-D-glucoside 2-O-beta-D-apiofuranosyltransferase, encoded by SAG0328_RS111985.
- Digalacturonate + H2O ⇌ 2 D-Galacturonate in the cytosol. Digalacturonate hydrolase, encoded by SAG0328_RS111280.
- H2O + Melibiose → D-Galactose + D-glucose in the cytosol. a-galactosidase (melibiose) (EC 3.2.1.22), encoded by SAG0328_RS117970 or WP_001122132.1. MetaNetX MNXR93706.
- H2O + Stachyose ⇌ D-Galactose + Raffinose in the cytosol. a-galactosidase (stachyose) (EC 3.2.1.22), encoded by SAG0328_RS117970 or WP_001122132.1. MetaNetX MNXR35877.
- H2O + Raffinose → D-Galactose + Sucrose in the cytosol. Raffinose galactohydrolase (EC 3.2.1.22), encoded by SAG0328_RS117970 or WP_001122132.1. MetaNetX MNXR32322.

Genes: SAG0328_RS111985, SAG0328_RS111280, SAG0328_RS117970, WP_001122132.1

Subsystem: Plant polysaccharide degradation